Shewanella_oneidensis_MR-1_SEED_model (cshenry/fba_tools): Primary bile acid biosynthesis
Organism: Shewanella oneidensis
7 reactions and 4 genes.
The model file names no subsystems; reactions are grouped by the subsystem or pathway that their identifiers have in BiGG, VMH, KEGG or MetaCyc, so a group may be only a fragment of its pathway.

- H2O + Taurochenodeoxycholate ⇌ Taurine + Chenodiol in the cytosol_0. chenodeoxycholoyltaurine amidohydrolase (EC 3.5.1.24, 3.5.1.74), encoded by fig|211586.9.peg.548.
- H2O + Taurocholate ⇌ Taurine + Cholate in the cytosol_0. Taurocholate amidohydrolase (EC 3.5.1.24), encoded by fig|211586.9.peg.548.
- H2O + Choloyl-CoA ⇌ CoA + 2 H+ + Cholate in the cytosol_0. choloyl-CoA hydrolase (EC 3.1.2.27), encoded by fig|211586.9.peg.1513.
- H2O + Glycocholate ⇌ Glycine + Cholate in the cytosol_0. Glycocholate amidohydrolase (EC 3.5.1.24), encoded by fig|211586.9.peg.548.
- H2O + Glycochenodeoxycholate ⇌ Glycine + Chenodiol in the cytosol_0. Glycochenodeoxycholate amidohydrolase (EC 3.5.1.24), encoded by fig|211586.9.peg.548.
- NAD + 3alpha,7alpha,12alpha,24-Tetrahydroxy-5beta-cholestanoyl-CoA ⇌ NADH + H+ + 3alpha,7alpha,12alpha-Trihydroxy-5beta-24-oxocholestanoyl-CoA in the cytosol_0. 3alpha 7alpha 12alpha 24 tetrahydroxy 5beta cholestanoyl CoA NAD plus oxidoreductase (EC 1.1.1.35), encoded by fig|211586.9.peg.2780 or fig|211586.9.peg.21.
- NAD + 3alpha,7alpha,24-Trihydroxy-5beta-cholestanoyl-CoA ⇌ NADH + H+ + 3alpha,7alpha-Dihydroxy-5beta-24-oxocholestanoyl-CoA in the cytosol_0. 3alpha 7alpha 24 trihydroxy 5beta cholestanoyl CoA NAD plus oxidoreductase (EC 1.1.1.35), encoded by fig|211586.9.peg.2780 or fig|211586.9.peg.21.